AGORA2 Klebsiella oxytoca 11492 1: Naphthalene degradation
Organism: Klebsiella oxytoca 11492 1
4 reactions and 2 genes.
Reactions are grouped by the subsystem they have in other AGORA2 strains.

1. salicylate,NADH:oxygen oxidoreductase (HSNOOX), EC 1.14.13.1
   4-Hydroxymethylsalicylate + 2 proton + Nicotinamide adenine dinucleotide - reduced + O2 -> 4-Hydroxymethylcatechol + Carbon dioxide + Water + Nicotinamide adenine dinucleotide  (cytoplasm)
   Genes: O3W_RS0100210

2. salicylate,NADH:oxygen oxidoreductase (MCREAOOX), EC 1.14.13.1
   2 proton + m-Cresotic acid + Nicotinamide adenine dinucleotide - reduced + O2 -> 4-Methylcatechol + Carbon dioxide + Water + Nicotinamide adenine dinucleotide  (cytoplasm)
   Genes: O3W_RS0100210

3. Acetyl-CoA:acetoacetyl-CoA transferase, alpha subunit (EC 2.8.3.8) (SNCOAT), EC 2.8.3.-
   Naphthyl-2-methyl-succinic acid + Succinyl-CoA <-> Naphthyl-2-methyl-succinyl-CoA + Succinate  (cytoplasm)
   Genes: unknown gene and O3W_RS0124995

4. salicylate,NADH:oxygen oxidoreductase (SNOOX), EC 1.14.13.1
   3-Methylsalicylate + 2 proton + Nicotinamide adenine dinucleotide - reduced + O2 -> 3-Methylcatechol + Carbon dioxide + Water + Nicotinamide adenine dinucleotide  (cytoplasm)
   Genes: O3W_RS0100210

Genes: O3W_RS0100210, O3W_RS0124995